One subsystem of Lactobacillus rhamnosus strain AMC143 (Tjmoutinho/Lactobacillus), a genome-scale metabolic model of Lacticaseibacillus rhamnosus: 3 reactions and 5 genes.
The model file names no subsystems; reactions are grouped by the subsystem or pathway that their identifiers have in BiGG, VMH, KEGG or MetaCyc, so a group may be only a fragment of its pathway.

1. Sedoheptulose 1,7-bisphosphate D-glyceraldehyde-3-phosphate-lyase, EC 4.1.2.-, 4.1.2.13
   Sedoheptulose 1,7-bisphosphate ⇌ Glycerone-phosphate + D-Erythrose4-phosphate  (cytosol)
   Genes: 47715_._245_._peg_._2741 or 47715_._245_._peg_._469

2. Sedoheptulose 1,7-bisphosphate 1-phosphohydrolase, EC 3.1.3.11, 3.1.3.37
   H2O + Sedoheptulose 1,7-bisphosphate → Phosphate + Sedoheptulose7-phosphate  (cytosol)
   Genes: 47715_._245_._peg_._1826 or 47715_._245_._peg_._1827

3. D-fructose-6-phosphate D-erythrose-4-phosphate-lyase (adding phosphate; acetyl-phosphate-forming), EC 4.1.2.22
   Phosphate + D-fructose-6-phosphate → H2O + Acetylphosphate + D-Erythrose4-phosphate  (cytosol)
   Genes: 47715_._245_._peg_._2556

Subsystem: Carbon fixation in photosynthetic organisms